Pathway: Integrated stress response (ISR) signaling pathway - Gordonia sp. SMJS1
KEGG pathway gos04156
Organism: Gordonia sp. SMJS1 (Prokaryotes > Bacteria > Actinomycetota > Gordonia)
The steps and any description are KEGG's general ones. This genome's genes are matched to them by orthology.
Only part of this genome's gene assignments is listed here.
Class: Cellular Processes > Cell growth and death

Genes:
groL (QAD21_03225): chaperonin GroEL [K04077; EC 5.6.1.7]
groL (QAD21_08115): chaperonin GroEL [K04077; EC 5.6.1.7]
htpG (QAD21_13705): molecular chaperone HtpG [K04079]
